bja00240 in an organism or community that the file does not name
Subsystem of temp_beforeGIMME (diCenzo-Lab/011_2023_Soybean_FBA), a genome-scale metabolic model of an organism or community that the file does not name. It holds 36 reactions and 31 genes.
The model file names no subsystems; reactions are grouped by the subsystem or pathway that their identifiers have in BiGG, VMH, KEGG or MetaCyc, so a group may be only a fragment of its pathway.

- Bacteroid_atp + Bacteroid_cmp -> Bacteroid_adp + Bacteroid_cdp in the cytosol. Bacteroid_CYTK1, encoded by Bacteroid_blr0739.
- Bacteroid_atp + Bacteroid_udp <-> Bacteroid_adp + Bacteroid_utp in the cytosol. Bacteroid_NDPK2, encoded by Bacteroid_blr4119.
- Bacteroid_atp + Bacteroid_cdp <-> Bacteroid_adp + Bacteroid_ctp in the cytosol. Bacteroid_NDPK3, encoded by Bacteroid_blr4119.
- Bacteroid_atp + Bacteroid_dudp <-> Bacteroid_adp + Bacteroid_dutp in the cytosol. Bacteroid_NDPK6, encoded by Bacteroid_blr4119.
- Bacteroid_atp + Bacteroid_dcdp <-> Bacteroid_adp + Bacteroid_dctp in the cytosol. Bacteroid_NDPK7, encoded by Bacteroid_blr4119.
- Bacteroid_dctp + Bacteroid_h2o + Bacteroid_h -> Bacteroid_dutp + Bacteroid_nh3 in the cytosol. Bacteroid_DCTPD, encoded by Bacteroid_bll5009 or Bacteroid_blr1106.
- Bacteroid_dutp + Bacteroid_h2o -> Bacteroid_dump + Bacteroid_h + Bacteroid_ppi in the cytosol. Bacteroid_DUTPDP, encoded by Bacteroid_bll0758 or Bacteroid_bll0673.
- Bacteroid_atp + Bacteroid_dump -> Bacteroid_adp + Bacteroid_dudp in the cytosol. Bacteroid_URIDK3, encoded by Bacteroid_bll4518.
- Bacteroid_csn + Bacteroid_h2o + Bacteroid_h -> Bacteroid_nh3 + Bacteroid_ura in the cytosol. Bacteroid_CSND, encoded by Bacteroid_bll3847 or Bacteroid_bll4780 or Bacteroid_bll7276.
- Bacteroid_atp + Bacteroid_nh3 + Bacteroid_utp -> Bacteroid_adp + Bacteroid_ctp + 2 Bacteroid_h + Bacteroid_pi in the cytosol. Bacteroid_CTPS1, encoded by Bacteroid_bll4805.
- Bacteroid_ctp + Bacteroid_h2o + Bacteroid_h -> Bacteroid_nh3 + Bacteroid_utp in the cytosol. Bacteroid_DCTPD2, encoded by Bacteroid_bll5009 or Bacteroid_blr1106.
- Bacteroid_atp + Bacteroid_gln__L + Bacteroid_h2o + Bacteroid_utp -> Bacteroid_adp + Bacteroid_ctp + Bacteroid_glu__L + 2 Bacteroid_h + Bacteroid_pi in the cytosol. Bacteroid_CTPS2, encoded by Bacteroid_bll4805.
- Bacteroid_ctp + Bacteroid_trdrd -> Bacteroid_dctp + Bacteroid_h2o + Bacteroid_trdox in the cytosol. Bacteroid_RNTR3, no gene assigned.
- Bacteroid_dctp + Bacteroid_h2o -> Bacteroid_dcmp + Bacteroid_h + Bacteroid_ppi in the cytosol. Bacteroid_NTPP3, no gene assigned.
- Bacteroid_atp + Bacteroid_dcmp -> Bacteroid_adp + Bacteroid_dcdp in the cytosol. Bacteroid_CYTK2, encoded by Bacteroid_blr0739.
- Bacteroid_dcmp + Bacteroid_h2o -> Bacteroid_dcyt + Bacteroid_pi in the cytosol. Bacteroid_NTD3, encoded by Bacteroid_bll2654 or Bacteroid_bll4746.
- Bacteroid_dcyt + Bacteroid_h2o + Bacteroid_h -> Bacteroid_duri + Bacteroid_nh3 in the cytosol. Bacteroid_DCYTD, no gene assigned.
- Bacteroid_atp + Bacteroid_duri -> Bacteroid_adp + Bacteroid_dump + Bacteroid_h in the cytosol. Bacteroid_DURIK1, no gene assigned.
- Bacteroid_dhor__S + Bacteroid_h2o <-> Bacteroid_cbasp + Bacteroid_h in the cytosol. Bacteroid_DHORTS, encoded by Bacteroid_bll0125 or Bacteroid_blr2555 or Bacteroid_blr3349 or Bacteroid_blr5100.
- Bacteroid_h + Bacteroid_orot5p <-> Bacteroid_co2 + Bacteroid_ump in the cytosol. Bacteroid_OMPDC, encoded by Bacteroid_blr0683.
- Bacteroid_h2o + Bacteroid_ump -> Bacteroid_pi + Bacteroid_uri in the cytosol. Bacteroid_NTD2, encoded by Bacteroid_bll2654 or Bacteroid_bll4746.
- Bacteroid_duri + Bacteroid_pi <-> Bacteroid_2dr1p + Bacteroid_ura in the cytosol. Bacteroid_DURIPP, encoded by Bacteroid_bll3117.
- Bacteroid_h + Bacteroid_pi + Bacteroid_uri <-> Bacteroid_r1p + Bacteroid_ura in the cytosol. Bacteroid_PYNP2, no gene assigned.
- Bacteroid_prpp + Bacteroid_ura <-> Bacteroid_ppi + Bacteroid_ump in the cytosol. Bacteroid_UPPRTr, encoded by Bacteroid_blr6788 or Bacteroid_blr7239.
- Bacteroid_orot5p + Bacteroid_ppi <-> Bacteroid_orot + Bacteroid_prpp in the cytosol. Bacteroid_ORPT, encoded by Bacteroid_blr8134.
- Bacteroid_dhor__S + Bacteroid_o2 <-> Bacteroid_h2o2 + Bacteroid_orot in the cytosol. Bacteroid_DHOROR, encoded by Bacteroid_blr1140.
- Bacteroid_atp + Bacteroid_ump -> Bacteroid_adp + Bacteroid_udp in the cytosol. Bacteroid_UMPK, encoded by Bacteroid_bll4859 or Bacteroid_blr0739.
- Bacteroid_trdrd + Bacteroid_udp -> Bacteroid_dudp + Bacteroid_h2o + Bacteroid_trdox in the cytosol. Bacteroid_RNDR4, encoded by Bacteroid_bll0006 and (Bacteroid_bll0007 or Bacteroid_bll4274).
- Bacteroid_cytd + Bacteroid_h2o -> Bacteroid_csn + Bacteroid_rib__D in the cytosol. Bacteroid_CYTDH, no gene assigned.
- Bacteroid_cmp + Bacteroid_h2o -> Bacteroid_cytd + Bacteroid_pi in the cytosol. Bacteroid_NTD4, encoded by Bacteroid_bll2654 or Bacteroid_bll4746.
- Bacteroid_dtmp + Bacteroid_h2o -> Bacteroid_pi + Bacteroid_thymd in the cytosol. Bacteroid_NTD5, encoded by Bacteroid_bll2654 or Bacteroid_bll4746.
- Bacteroid_atp + Bacteroid_thymd -> Bacteroid_adp + Bacteroid_dtmp + Bacteroid_h in the cytosol. Bacteroid_TMDK1, no gene assigned.
- Bacteroid_h + Bacteroid_nadph + Bacteroid_trdox -> Bacteroid_nadp + Bacteroid_trdrd in the cytosol. Bacteroid_TRDR, encoded by Bacteroid_bll5883 or Bacteroid_blr1248 or Bacteroid_blr7381.
- Bacteroid_cdp + Bacteroid_trdrd -> Bacteroid_dcdp + Bacteroid_h2o + Bacteroid_trdox in the cytosol. Bacteroid_RNDR3, encoded by Bacteroid_bll0006 and (Bacteroid_bll0007 or Bacteroid_bll4274).
- Bacteroid_h2o + Bacteroid_utp -> Bacteroid_h + Bacteroid_ppi + Bacteroid_ump in the cytosol. Bacteroid_NTPP8, encoded by Bacteroid_bll4494.
- Bacteroid_trdrd + Bacteroid_utp -> Bacteroid_dutp + Bacteroid_h2o + Bacteroid_trdox in the cytosol. Bacteroid_RNTR4, no gene assigned.

Genes: Bacteroid_bll3847, Bacteroid_bll4780, Bacteroid_bll7276, Bacteroid_bll4805, Bacteroid_blr0739, Bacteroid_bll5009, Bacteroid_blr1106, Bacteroid_blr1140, Bacteroid_bll0125, Bacteroid_blr2555, Bacteroid_blr3349, Bacteroid_blr5100, Bacteroid_bll3117, Bacteroid_bll0758, Bacteroid_bll0673, Bacteroid_blr4119, Bacteroid_bll2654, Bacteroid_bll4746, Bacteroid_bll4494, Bacteroid_blr0683, Bacteroid_blr8134, Bacteroid_bll0006, Bacteroid_bll0007, Bacteroid_bll4274, Bacteroid_bll5883, Bacteroid_blr1248, Bacteroid_blr7381, Bacteroid_bll4859, Bacteroid_blr6788, Bacteroid_blr7239, Bacteroid_bll4518